A KEGG organism pathway
Organism: Agaricus bisporus var. bisporus H97 (Eukaryotes > Fungi > Basidiomycetes > Agaricomycetes)
Genes are placed on KEGG's reference pathway by orthology. The organism may not use every step.

Interactions and regulation (reference wiring, genes placed by orthology)
* AGABI2DRAFT_147275 binds AGABI2DRAFT_151451/AGABI2DRAFT_151460.
* AGABI2DRAFT_151451/AGABI2DRAFT_151460 binds AGABI2DRAFT_199699.
* The complex of AGABI2DRAFT_147275 + AGABI2DRAFT_151451/AGABI2DRAFT_151460 + AGABI2DRAFT_199699 inhibits the complex of AGABI2DRAFT_209416 + AGABI2DRAFT_180988 + AGABI2DRAFT_225068 + AGABI2DRAFT_183705 by phosphorylation.
* The complex of AGABI2DRAFT_147275 + AGABI2DRAFT_151451/AGABI2DRAFT_151460 + AGABI2DRAFT_199699 activates AGABI2DRAFT_114976.
* AGABI2DRAFT_114976 activates AGABI2DRAFT_191462.
* AGABI2DRAFT_191462 inhibits the complex of AGABI2DRAFT_209416 + AGABI2DRAFT_180988 + AGABI2DRAFT_225068 + AGABI2DRAFT_183705 by dephosphorylation.
* AGABI2DRAFT_209416 activates AGABI2DRAFT_180988.
* AGABI2DRAFT_180988 binds AGABI2DRAFT_183705 and AGABI2DRAFT_225068.
* AGABI2DRAFT_225068 binds AGABI2DRAFT_183705.
* AGABI2DRAFT_218336 activates 1-Phosphatidyl-D-myo-inositol by phosphorylation.
* AGABI2DRAFT_185310 binds AGABI2DRAFT_193349.
* The complex of AGABI2DRAFT_193349 + AGABI2DRAFT_185310 indirectly activates AGABI2DRAFT_190754.
* The complex of AGABI2DRAFT_193349 + AGABI2DRAFT_185310 activates AGABI2DRAFT_194979.
* AGABI2DRAFT_194979 activates AGABI2DRAFT_190754.
* AGABI2DRAFT_123279 activates AGABI2DRAFT_190754.
* AGABI2DRAFT_123279 inhibits the complex of AGABI2DRAFT_190754 + Phosphatidylethanolamine.
* AGABI2DRAFT_194065 activates AGABI2DRAFT_193349 and AGABI2DRAFT_190754.

Genes
* AGABI2DRAFT_147275 (AGABI2DRAFT147275): hypothetical protein [K07204]
* AGABI2DRAFT_151451 (AGABI2DRAFT151451): hypothetical protein [K07203; EC 2.7.11.1]
* AGABI2DRAFT_151460 (AGABI2DRAFT151460): hypothetical protein [K07203; EC 2.7.11.1]
* AGABI2DRAFT_199699 (AGABI2DRAFT199699): hypothetical protein [K08266]
* AGABI2DRAFT_209416 (AGABI2DRAFT209416): hypothetical protein [K08269; EC 2.7.11.1]
* AGABI2DRAFT_180988 (AGABI2DRAFT180988): hypothetical protein [K08331]
* AGABI2DRAFT_183705 (AGABI2DRAFT183705): hypothetical protein [K19730]
* AGABI2DRAFT_225068 (AGABI2DRAFT225068): hypothetical protein [K08330]
* AGABI2DRAFT_114976 (AGABI2DRAFT114976): hypothetical protein [K17606]
* AGABI2DRAFT_191462 (AGABI2DRAFT191462): serine/threonine specific protein phosphatase Sit4 [K04382; EC 3.1.3.16]
* AGABI2DRAFT_183133 (AGABI2DRAFT183133): hypothetical protein [K17907]
* AGABI2DRAFT_115087 (AGABI2DRAFT115087): hypothetical protein [K17906]
* AGABI2DRAFT_195614 (AGABI2DRAFT195614): hypothetical protein [K17908]
* AGABI2DRAFT_69268 (AGABI2DRAFT69268): hypothetical protein [K08334]
* AGABI2DRAFT_218336 (AGABI2DRAFT218336): hypothetical protein [K00914; EC 2.7.1.137]
* AGABI2DRAFT_187673 (AGABI2DRAFT187673): hypothetical protein [K08333; EC 2.7.11.1]
* AGABI2DRAFT_193349 (AGABI2DRAFT193349): hypothetical protein [K08336]
* AGABI2DRAFT_185310 (AGABI2DRAFT185310): hypothetical protein [K08339]
* AGABI2DRAFT_194065 (AGABI2DRAFT194065): hypothetical protein [K08337]
* AGABI2DRAFT_194979 (AGABI2DRAFT194979): hypothetical protein [K08343]
* AGABI2DRAFT_190754 (AGABI2DRAFT190754): hypothetical protein [K08341]
* AGABI2DRAFT_123279 (AGABI2DRAFT123279): hypothetical protein [K08342; EC 3.4.22.-]

The pathway described above: Autophagy - other - Agaricus bisporus var. bisporus H97
KEGG pathway abv04136
Class: Cellular Processes > Transport and catabolism
